One subsystem of 638 (emmaatlls/git_repository_emma), a genome-scale metabolic model of an organism or community that the file does not name: 11 reactions and 4 genes.
The model file names no subsystems; reactions are grouped by the subsystem or pathway that their identifiers have in BiGG, VMH, KEGG or MetaCyc, so a group may be only a fragment of its pathway.

reaction | equation | compartment | EC | gene rule | PMID
FASm220 | Arachidic acid + 3 H+ + (S)-Methylmalonyl-CoA + 2 NADPH → CO2 + CoA + H2O + Methyl behenic acid + 2 NADP+ | cytosol | - | - | -
FASm240 | 3 H+ + Methyl behenic acid + (S)-Methylmalonyl-CoA + 2 NADPH → CO2 + CoA + Dimethyl lignoceric acid + H2O + 2 NADP+ | cytosol | - | - | -
FASm260 | Dimethyl lignoceric acid + 3 H+ + (S)-Methylmalonyl-CoA + 2 NADPH → CO2 + CoA + H2O + 2 NADP+ + Tri-methyl hexacosanoate | cytosol | - | - | -
FASm280 | 3 H+ + (S)-Methylmalonyl-CoA + 2 NADPH + Tri-methyl hexacosanoate → CO2 + CoA + H2O + 2 NADP+ + Tetra-methyl octacosanoate | cytosol | - | - | -
PDIMAS | 2 H+ + Phthiocerol A + 2 Tetra-methyl octacosanoate → 2 H2O + Phthiocerol dimycocerosate A (Mtb) | cytosol | - | - | -
MCBTS3 | ATP + (R)-3-Hydroxybutanoate + 2 L-Lysine + 2 NADP+ + 3.5 O2 + Octanoyl-CoA (n-C8:0CoA) + Salicylate + L-Serine → ADP + Carboxymycobactin T (R=8 carbon, final carbon is carboxyl group) + CO2 + CoA + 5 H2O + 2 H+ + 2 NADPH + Phosphate | cytosol | - | PIEJJB_02277 and PIEJJB_02279 | -
ARACHTA | Acyl carrier protein + Arachidyl coenzyme A ⇌ Eicosanoyl-ACP (n-C20:0) + CoA | cytosol | - | - | -
PREPTHS | Eicosanoyl-ACP (n-C20:0) + 13 H+ + 2 Malonyl CoA + 2 (S)-Methylmalonyl-CoA + 10 NADPH → 2 CO2 + 4 CoA + 5 H2O + 10 NADP+ + Phthiocerol precursor bound ACP | cytosol | - | - | -
PREPHACPH | H2O + Phthiocerol precursor bound ACP → Acyl carrier protein + H+ + Phthiocerol precursor | cytosol | - | - | -
PHTHDLS | H+ + Phthiocerol precursor → CO2 + Phthiodolone | cytosol | - | - | -
PHTHS | S-Adenosyl-L-methionine + NADPH + Phthiodolone → S-Adenosyl-L-homocysteine + NADP+ + Phthiocerol A | cytosol | - | PIEJJB_01745 and PIEJJB_01892 | -

Subsystem: Membrane Metabolism